Glutamate metabolism in Campylobacter jejuni subsp jejuni CG8486
Subsystem of AGORA2 Campylobacter jejuni subsp jejuni CG8486, a genome-scale metabolic model of Campylobacter jejuni subsp jejuni CG8486, version 2.01. It holds 7 reactions and 7 genes.

- D-Glutamate ⇌ L-glutamate in the cytosol. glutamate racemase (EC 5.1.1.3), encoded by 398000.3.240.peg. MetaNetX MNXR31606.
- 2-Oxoglutarate + L-alanine ⇌ L-glutamate + Pyruvate in the cytosol. L-Alanine Transaminase (EC 2.6.1.2), no gene assigned. Rhea 19456; KEGG R00258; MetaNetX MNXR95698.
- ATP + L-glutamate + Ammonium → ADP + L-glutamine + proton + hydrogenphosphate in the cytosol. Glutamine Synthetase (EC 6.3.1.2), encoded by 398000.3.1394_18.peg. Rhea 16172; KEGG R00253; MetaNetX MNXR100024.
- 2 L-glutamate + Nicotinamide adenine dinucleotide phosphate ⇌ 2-Oxoglutarate + L-glutamine + proton + Nicotinamide adenine dinucleotide phosphate - reduced in the cytosol. L-Glutamate:NADP+ oxidoreductase (transaminating) (EC 1.4.1.13), encoded by Cj8486_0007 and Cj8486_0008. MetaNetX MNXR31609.
- 2-Oxoglutarate + L-glutamine + proton + Nicotinamide adenine dinucleotide - reduced → 2 L-glutamate + Nicotinamide adenine dinucleotide in the cytosol. glutamate synthase (NADH2) (EC 1.4.1.13), encoded by 398000.3.1594_1.peg or 398000.3.1595_2.peg. MetaNetX MNXR31608.
- 1-Pyrroline-5-carboxylate + 2 Water + Nicotinamide adenine dinucleotide → L-glutamate + proton + Nicotinamide adenine dinucleotide - reduced in the cytosol. 1-pyrroline-5-carboxylate dehydrogenase (EC 1.5.1.12), encoded by Cj8486_1542c. MetaNetX MNXR69619.
- L-Glutamate 5-semialdehyde + Water + Nicotinamide adenine dinucleotide → L-glutamate + 2 proton + Nicotinamide adenine dinucleotide - reduced in the cytosol. 1-pyrroline-5-carboxylate dehydrogenase (EC 1.5.1.12), encoded by Cj8486_1542c. MetaNetX MNXR32297.

Genes: 398000.3.1394_18.peg, Cj8486_0007, Cj8486_0008, 398000.3.240.peg, 398000.3.1594_1.peg, 398000.3.1595_2.peg, Cj8486_1542c